Cardiolipin Biosynthesis CL(18:2(9Z,11Z)/18:2(9Z,11Z)/20:4(5Z,8Z,11Z,14Z)/18:2(9Z,11Z)) (SMP0656338)

Organism: Rattus norvegicus
Category: Metabolite Pathway / Metabolic

Description
Cardiolipin (CL) is an important component of the inner mitochondrial membrane where it constitutes about 20% of the total lipid composition. It is essential for the optimal function of numerous enzymes that are involved in mitochondrial energy metabolism (Wikipedia). Cardiolipin biosynthesis occurs mainly in the mitochondria, but there also exists an alternative synthesis route for CDP-diacylglycerol that takes place in the endoplasmic reticulum. This second route may supplement this pathway. All membrane-localized enzymes are coloured dark green in the image. First, dihydroxyacetone phosphate (or glycerone phosphate) from glycolysis is used by the cytosolic enzyme glycerol-3-phosphate dehydrogenase [NAD(+)] to synthesize sn-glycerol 3-phosphate. Second, the mitochondrial outer membrane enzyme glycerol-3-phosphate acyltransferase esterifies an acyl-group to the sn-1 position of sn-glycerol 3-phosphate to form 1-acyl-sn-glycerol 3-phosphate (lysophosphatidic acid or LPA). Third, the enzyme 1-acyl-sn-glycerol-3-phosphate acyltransferase converts LPA into phosphatidic acid (PA or 1,2-diacyl-sn-glycerol 3-phosphate) by esterifying an acyl-group to the sn-2 position of the glycerol backbone. PA is then transferred to the inner mitochondrial membrane to continue cardiolipin synthesis. Fourth, magnesium-dependent phosphatidate cytidylyltransferase catalyzes the conversion of PA into CDP-diacylglycerol. Fifth, CDP-diacylglycerol--glycerol-3-phosphate 3-phosphatidyltransferase synthesizes phosphatidylglycerophosphate (PGP). Sixth, phosphatidylglycerophosphatase and protein-tyrosine phosphatase dephosphorylates PGP to form phosphatidylglycerol (PG). Last, cardiolipin synthase catalyzes the synthesis of cardiolipin by transferring a phosphatidyl group from a second CDP-diacylglycerol to PG. It requires a divalent metal cation cofactor.

References
PMID 15057822, PMID 22673903, PMID 15489334, PMID 15632090